Nicotinate and nicotinamide metabolism in Legionella pneumophila
Subsystem of 446.995 (emmamglass/PATHGENN), a genome-scale metabolic model of Legionella pneumophila. It holds 17 reactions and 26 genes.
The model file names no subsystems; reactions are grouped by the subsystem or pathway that their identifiers have in BiGG, VMH, KEGG or MetaCyc, so a group may be only a fragment of its pathway.
Gene identifiers with a prefix, such as lpf:lpl0907, appear to be sequence matches in KEGG and can belong to other species.

- NAD + NADPH <=> NADH + NADP in the cytosol. Nad(P)(+) Transhydrogenase (B-Specific) (EC 1.6.1.1, 1.6.1.2, 1.6.1.3), encoded by lpf:lpl0907 or lpf:lpl0909 or lpf:lpl0908.
- O2 + L-Aspartate => Iminoaspartate + H2O2 in the cytosol. L-Aspartate Oxidase (EC 1.4.3.16), encoded by lpf:lpl0833.
- Glycerone-phosphate + Iminoaspartate => 2 H2O + Phosphate + H+ + Quinolinate in the cytosol. Quinolinate Synthase (EC 2.5.1.72), encoded by lpf:lpl0832 or saga:M5M_19155.
- ATP + NAD <=> NADP + ADP + H+ in the cytosol. Rxnbwi-19.X (EC 2.7.1.23), encoded by lpo:LPO_3116.
- Nicotinamide + H2O <=> NH3 + Niacin in the cytosol. Nicotinamidase (EC 3.5.1.19, 3.5.1.4), encoded by lpo:LPO_0320.
- PPi + Nicotinate ribonucleotide <=> PRPP + Niacin in the cytosol. Nicotinate Phosphoribosyltransferase (EC 2.4.2.11), encoded by aaxa:NCTC10138_01451 or lpn:lpg0270.
- H2O + NAD => AMP + 2 H+ + Nicotinamide ribonucleotide in the cytosol. NAD diphosphatase (EC 3.6.1.22, 3.6.1.9), encoded by ebm:SG0102_12050 or mpa:MAP_3299c.
- Nicotinamide ribonucleotide + ATP <=> NAD + PPi in the cytosol. Atp:Nicotinamide-Nucleotide Adenylyltransferase, Nucleus (EC 2.7.7.1, 2.7.7.18), encoded by lrs:PX52LOC_01558 or mul:MUL_3692 or lpn:lpg1345.
- N-Ribosylnicotinamide + ATP <=> ADP + H+ + Nicotinamide ribonucleotide in the cytosol. ATP:N-ribosylnicotinamide 5'-phosphotransferase (EC 2.7.1.22), encoded by lrs:PX52LOC_01558.
- H2O + Nicotinamide ribonucleotide <=> NH3 + Nicotinate ribonucleotide in the cytosol. Nicotinamide-D-ribonucleotide amidohydrolase (EC 3.5.1.42), encoded by lha:LHA_0626 or lpf:lpl1767.
- Nicotinate ribonucleotide + ATP => Deamido-NAD + PPi in the cytosol. Atp:Nicotinamide-Nucleotide Adenylyltransferase, Nucleus (EC 2.7.7.1, 2.7.7.18), encoded by lrs:PX52LOC_01558 or mul:MUL_3692 or lpn:lpg1345.
- H2O + ATP + L-Glutamine + Deamido-NAD => NAD + PPi + AMP + L-Glutamate + 2 H+ in the cytosol. Nad(+) Synthase (Glutamine-Hydrolysing) (EC 6.3.5.1), encoded by lpo:LPO_0815 or lhk:LHK_01269.
- H2O + Deamido-NAD <=> AMP + 2 H+ + Nicotinate ribonucleotide in the cytosol. Deamino-NAD+ nucleotidohydrolase (EC 3.6.1.22, 3.6.1.9), encoded by ebm:SG0102_12050 or mpa:MAP_3299c.
- H2O + Nicotinate ribonucleotide => Nicotinate D-ribonucleoside + Phosphate in the cytosol. Nicotinate D-ribonucleotide phosphohydrolase (EC 3.1.3.5), encoded by mdv:C5Q96_06450 or pcay:FRD00_28655 or lpf:lpl2604 or bana:BARAN1_0251 or lpf:lpl1245.
- H2O + Nicotinamide ribonucleotide <=> Phosphate + N-Ribosylnicotinamide in the cytosol. Nicotinamide ribonucleotide phosphohydrolase (EC 3.1.3.5), encoded by mdv:C5Q96_06450 or pcay:FRD00_28655 or lpf:lpl2604 or bana:BARAN1_0251 or lpf:lpl1245.
- 2,6-Dihydroxypseudooxynicotine + H2O <=> 4-Methylaminobutyrate + 2,6-Dihydroxypyridine + H+ in the cytosol. 2,6-dihydroxypseudooxynicotinehydrolase (EC 3.7.1.-, 3.7.1.19), encoded by nca:Noca_0613.
- N-Formyl maleamic acid + H2O <=> Maleamate + Formate + H+ in the cytosol. N-Formylmaleamic Acid Amidohydrolase (EC 3.5.1.106), encoded by sng:SNE_A16390.